One subsystem of bsubtilis (hollowjellyfish0405/GEM-Analysis-gapseq-AlphaGEM-Zebrafish), a genome-scale metabolic model of an organism or community that the file does not name: 5 reactions and 2 genes.

1. 1-Carboxyvinyl carboxyphosphonate phosphorylmutase (decarboxylating), EC 2.7.8.23
   H+ + Carboxyphosphonoenolpyruvate ⇌ CO2 + (Hydroxyphosphinyl)pyruvate  (cytosol)
   Genes: sp_P54528_P54528
   KEGG R05165; MetaNetX MNXR109366

2. carboxyphosphonopyruvate carboxy-lyase, EC 2.7.8.23
   Carboxyphosphonopyruvate ⇌ 2 H+ + CO2 + (Hydroxyphosphinyl)pyruvate  (cytosol)
   Genes: sp_P54528_P54528
   KEGG R08869; MetaNetX MNXR112361

3. 1-carboxyvinyl carboxyphosphonate phosphorylmutase, EC 2.7.8.23
   3 H+ + Carboxyphosphonoenolpyruvate ⇌ Carboxyphosphonopyruvate  (cytosol)
   Genes: sp_P54528_P54528
   KEGG R08868; MetaNetX MNXR112360

4. acetyl-CoA:phosphinothricin N-acetyltransferase, EC 2.3.1.183
   H+ + Acetyl-CoA + Phosphinothricin → CoA + N-Acetylphinothricin  (cytosol)
   Genes: sp_P71043_P71043

5. acetyl-CoA:phosphinothricin N-acetyltransferase, EC 2.3.1.183
   Acetyl-CoA + L-2-Amino-4-(hydroxymethylphosphinyl)butanoate → CoA + N-Acetylphinothricin  (cytosol)
   Genes: sp_P71043_P71043

Subsystem: phosphinothricin tripeptide biosynthesis